Vitamin D metabolism in Homo sapiens
Subsystem of ecModel (SysBioChalmers/EnzymeConstrained_humanModels), a genome-scale metabolic model of Homo sapiens. It holds 26 reactions and 10 genes.
The model file names no subsystems; reactions are grouped by the subsystem or pathway that their identifiers have in BiGG, VMH, KEGG or MetaCyc, so a group may be only a fragment of its pathway.

1. (No1) (HMR_2115No1)
   H+ [cytosol] + NADPH [cytosol] + O2 [cytosol] + vitamin D3 [cytosol] + 0.0347222 prot_Q6VVX0 [extracellular] => calcidiol [cytosol] + H2O [cytosol] + NADP+ [cytosol]
   Genes: CYP2R1

2. (arm) (arm_HMR_2118)
   calcidiol + H+ + NADPH + O2 => pmet_HMR_2118  (cytosol)
   Genes: LRP2 or CUBN or CYP27B1 or GC

3. (arm) (arm_HMR_2129)
   calcidiol + H+ + NADPH + O2 => pmet_HMR_2129  (cytosol)
   Genes: COQ6 or CYP2E1 or CYP4V2

4. (No1) (HMR_2137No1)
   calcidiol [cytosol] + H+ [cytosol] + NADPH [cytosol] + O2 [cytosol] + 0.0396825 prot_Q07973 [extracellular] => (24R)-24,25-dihydroxycalciol [cytosol] + H2O [cytosol] + NADP+ [cytosol]
   Genes: CYP24A1

5. (No1) (HMR_2139No1)
   (24R)-24,25-dihydroxycalciol [cytosol] + H+ [cytosol] + NADH [cytosol] + O2 [cytosol] + 0.0396825 prot_Q07973 [extracellular] => calcitetrol [cytosol] + H2O [cytosol] + NAD+ [cytosol]
   Genes: CYP24A1

6. (arm) (arm_HMR_2142)
   calcitetrol + NADPH + O2 => pmet_HMR_2142  (cytosol)
   Genes: COQ6 or CYP2E1 or CYP4V2

7. (arm) (arm_HMR_2117)
   H+ + NADPH + O2 + vitamin D3 => pmet_HMR_2117  (mitochondria)
   Genes: CYP2E1 or CYP27A1

8. (arm) (arm_HMR_2130)
   23s,25-dihydroxyvitamin D3 + H2O + NADP+ => pmet_HMR_2130  (mitochondria)
   Genes: COQ6 or CYP2E1 or CYP4V2

9. (arm) (arm_HMR_2131)
   23s,25-dihydroxyvitamin D3 + H+ + NADH + O2 => pmet_HMR_2131  (cytosol)
   Genes: COQ6 or CYP2E1 or CYP4V2

10. (arm) (arm_HMR_2132)
   23s,25-dihydroxyvitamin D3 + H+ + NADH + O2 => pmet_HMR_2132  (mitochondria)
   Genes: COQ6 or CYP2E1 or CYP4V2

11. (arm) (arm_HMR_2133)
   23S,25,26-trihydroxyvitamin D3 + O2 => pmet_HMR_2133  (cytosol)
   Genes: COQ6 or CYP2E1 or CYP4V2

12. (arm) (arm_HMR_2135)
   25-hydroxyvitamin D3-26,23-lactol + O2 => pmet_HMR_2135  (cytosol)
   Genes: COQ6 or CYP2E1 or CYP4V2

13. (arm) (arm_HMR_2136)
   25-hydroxyvitamin D3-26,23-lactol + O2 => pmet_HMR_2136  (mitochondria)
   Genes: COQ6 or CYP2E1 or CYP4V2

14. (No1) (HMR_2138No1)
   calcidiol [mitochondria] + H+ [mitochondria] + NADPH [mitochondria] + O2 [mitochondria] + 0.0396825 prot_Q07973 [extracellular] => (24R)-24,25-dihydroxycalciol [mitochondria] + H2O [mitochondria] + NADP+ [mitochondria]
   Genes: CYP24A1

15. (No1) (HMR_2140No1)
   (24R)-24,25-dihydroxycalciol [mitochondria] + H+ [mitochondria] + NADH [mitochondria] + O2 [mitochondria] + 0.0396825 prot_Q07973 [extracellular] => calcitetrol [mitochondria] + H2O [mitochondria] + NAD+ [mitochondria]
   Genes: CYP24A1

16. (arm) (arm_HMR_2143)
   calcitetrol + NADPH + O2 => pmet_HMR_2143  (mitochondria)
   Genes: COQ6 or CYP2E1 or CYP4V2

17. RE1309M (No1) (RE1309MNo1)
   (24R)-24,25-dihydroxycalciol [mitochondria] + H+ [mitochondria] + NADH [mitochondria] + O2 [mitochondria] + 0.0396825 prot_Q07973 [extracellular] => 23S,25,26-trihydroxyvitamin D3 [mitochondria] + H2O [mitochondria] + NAD+ [mitochondria]
   Genes: CYP24A1

18. (arm) (arm_HMR_2134)
   23S,25,26-trihydroxyvitamin D3 + O2 => pmet_HMR_2134  (mitochondria)
   Genes: COQ6 or CYP2E1 or CYP4V2

19. (arm) (arm_HMR_2144)
   24-oxo-1alpha,25-dihydroxyvitamin D3 + H+ + NADPH + O2 => pmet_HMR_2144  (cytosol)
   Genes: COQ6 or CYP2E1 or CYP4V2

20. (arm) (arm_HMR_2145)
   24-oxo-1alpha,25-dihydroxyvitamin D3 + H+ + NADPH + O2 => pmet_HMR_2145  (mitochondria)
   Genes: COQ6 or CYP2E1 or CYP4V2

21. (No1) (HMR_7996No1)
   H+ [mitochondria] + NADPH [mitochondria] + O2 [mitochondria] + vitamin D2 [mitochondria] + 0.00380518 prot_Q02318 [extracellular] => 25-hydroxyvitamin D2 [mitochondria] + H2O [mitochondria] + NADP+ [mitochondria]
   Genes: CYP27A1

22. (No1) (HMR_7999No1)
   25-hydroxyvitamin D2 [mitochondria] + H+ [mitochondria] + NADPH [mitochondria] + O2 [mitochondria] + 0.0396825 prot_Q07973 [extracellular] => 24R,25-dihyoxyvitamin D2 [mitochondria] + H2O [mitochondria] + NADP+ [mitochondria]
   Genes: CYP24A1

23. (No1) (HMR_8004No1)
   25-hydroxyvitamin D2 [mitochondria] + H+ [mitochondria] + NADPH [mitochondria] + O2 [mitochondria] + 0.000338753 prot_O15528 [extracellular] => 1-alpha,25-dihydroxyvitamin D2 [mitochondria] + H2O [mitochondria] + NADP+ [mitochondria]
   Genes: CYP27B1

24. (No1) (HMR_8008No1)
   calcidiol [mitochondria] + H+ [mitochondria] + NADPH [mitochondria] + O2 [mitochondria] + 198.413 prot_O15528 [extracellular] => calcitriol [mitochondria] + H2O [mitochondria] + NADP+ [mitochondria]
   Genes: CYP27B1

25. (No1) (HMR_2128No1)
   calcitriol [mitochondria] + H+ [mitochondria] + NADPH [mitochondria] + O2 [mitochondria] + 0.0396825 prot_Q07973 [extracellular] => calcitroic acid [mitochondria] + H2O [mitochondria] + NADP+ [mitochondria]
   Genes: CYP24A1

26. (reversible) (arm) (arm_HMR_2130_REV)
   calcidiol + H+ + NADPH + O2 => pmet_HMR_2130_REV  (mitochondria)
   Genes: COQ6 or CYP2E1 or CYP4V2

Genes: CYP2R1, CYP2E1, CYP27A1, LRP2, CUBN, CYP27B1, GC, CYP24A1, COQ6, CYP4V2